Lysine degradation - Streptococcus pyogenes A20 (serotype M1)
KEGG pathway spya00310
Organism: Streptococcus pyogenes A20 (serotype M1) (Prokaryotes > Bacteria > Bacilli > Streptococcus)
Genes are placed on KEGG's reference pathway by orthology. The organism may not use every step.
Class: Metabolism > Amino acid metabolism

Reactions:
5-Oxopentanoate <=> Glutarate. 5-Oxopentanoate + NAD+ + H2O <=> Glutarate + NADH + H+ (R02401, EC 1.2.1.20). Catalysed by succinate-semialdehyde dehydrogenase / glutarate-semialdehyde dehydrogenase: gabD (A20_0830).
Acetoacetyl-CoA => Acetyl-CoA. 2 Acetyl-CoA <=> CoA + Acetoacetyl-CoA (R00238, EC 2.3.1.9). Catalysed by acetyl-CoA C-acetyltransferase: thlA (A20_0168), fadA (A20_0477), thlA (A20_1387).
Enzyme N6-(dihydrolipoyl)lysine => Enzyme N6-(lipoyl)lysine. Enzyme N6-(dihydrolipoyl)lysine + NAD+ <=> Enzyme N6-(lipoyl)lysine + NADH + H+ (R07618, EC 1.8.1.4). Catalysed by dihydrolipoyl dehydrogenase: lpdA (A20_0797).
Acetoacetate + Butanoyl-CoA => Acetoacetyl-CoA. Butanoyl-CoA + Acetoacetate <=> Butanoic acid + Acetoacetyl-CoA (R01365, EC 2.8.3.9). Catalysed by acetate CoA/acetoacetate CoA-transferase alpha subunit: atoD (A20_0169), atoD (A20_1388); acetate CoA/acetoacetate CoA-transferase beta subunit: ctfB (A20_0170), atoA (A20_1389).

Compounds on the reference map, across all species:
Acetyl-CoA; 2-Oxoglutarate; Glycine; Succinate; L-Lysine; Thiamin diphosphate; Butanoyl-CoA; Acetoacetate; 2-Oxoadipate; Acetoacetyl-CoA; L-Pipecolate; 5-Aminopentanoate; N6-(L-1,3-Dicarboxypropyl)-L-lysine; (S)-2,3,4,5-Tetrahydropyridine-2-carboxylate; Carnitine; Glutarate; Glutaryl-CoA; D-Lysine; Crotonoyl-CoA; L-2-Aminoadipate; 5-Aminopentanamide; (R)-2-Hydroxyglutarate; (3S)-3,6-Diaminohexanoate; (S)-3-Hydroxybutanoyl-CoA; 4-Trimethylammoniobutanal; 4-Trimethylammoniobutanoate; (3S,5S)-3,5-Diaminohexanoate; Procollagen 5-hydroxy-L-lysine; (3S)-3-Hydroxy-N6,N6,N6-trimethyl-L-lysine; Cadaverine; Protein lysine; N6-Acetyl-L-lysine; 5-Acetamidopentanoate; (S)-2-Hydroxyglutarate; 6-Amino-2-oxohexanoate; 5-Oxopentanoate; 5-Phosphooxy-L-lysine; (S)-5-Amino-3-oxohexanoic acid; N6,N6,N6-Trimethyl-L-lysine; D-Lysopine; L-2-Aminoadipate 6-semialdehyde; Delta1-Piperideine-2-carboxylate; 5-(D-Galactosyloxy)-L-lysine-procollagen; (2R,5S)-2,5-Diaminohexanoate; L-3-Aminobutyryl-CoA; Protein N6-methyl-L-lysine; Protein N6,N6-dimethyl-L-lysine; Protein N6,N6,N6-trimethyl-L-lysine; 6-Acetamido-2-oxohexanoate; 2-Amino-5-oxohexanoate; [Dihydrolipoyllysine-residue succinyltransferase] S-glutaryldihydrolipoyllysine; 5-Aminopentanal; Enzyme N6-(lipoyl)lysine; Enzyme N6-(dihydrolipoyl)lysine; L-Hydroxylysine; 4-Carboxy-1-hydroxybutyryl-ThPP

Related pathways:
Citrate cycle (TCA cycle); Biotin metabolism
